A KEGG organism pathway
Organism: Enterobacter sp. HNDS-6 (Prokaryotes > Bacteria > Enterobacteria > Enterobacter)
Genes are placed on KEGG's reference pathway by orthology. The organism may not use every step.
Only part of this genome's gene assignments is listed here.

## Reactions
- 3-[(3aS,4S,5R,7aS)-5-Hydroxy-7a-methyl-1-oxooctahydro-1H-inden-4-yl]-3-oxopropanoyl-CoA => Acetyl-CoA + (3aS,4S,5R,7aS)-5-Hydroxy-7a-methyl-1-oxooctahydro-1H-indene-4-carboxyl-CoA. 3-[(3aS,4S,5R,7aS)-5-Hydroxy-7a-methyl-1-oxooctahydro-1H-inden-4-yl]-3-oxopropanoyl-CoA + CoA <=> (3aS,4S,5R,7aS)-5-Hydroxy-7a-methyl-1-oxooctahydro-1H-indene-4-carboxyl-CoA + Acetyl-CoA (R13479, EC 2.3.1.16). Catalysed by acetyl-CoA acyltransferase: fadI (ABFI50_02705), fadA (ABFI50_08050).
- 9-Carboxy-6-methyl-3,7-dioxononanoyl-CoA => Acetyl-CoA + 7-Carboxy-4-methyl-5-oxoheptanoyl-CoA. 9-Carboxy-6-methyl-3,7-dioxononanoyl-CoA + CoA <=> 7-Carboxy-4-methyl-5-oxoheptanoyl-CoA + Acetyl-CoA (R13483, EC 2.3.1.16). Catalysed by acetyl-CoA acyltransferase: fadI, fadA.
- 3,24-Dioxocholest-4-en-26-oyl-CoA => Propanoyl-CoA + 3-Oxochol-4-en-24-oyl-CoA. 3,24-Dioxocholest-4-en-26-oyl-CoA + CoA <=> 3-Oxochol-4-en-24-oyl-CoA + Propanoyl-CoA (R13467, EC 2.3.1.16). Catalysed by acetyl-CoA acyltransferase: fadI, fadA.
- 3,22-Dioxochol-4-en-24-oyl-CoA => Acetyl-CoA + 3-Oxopregnene-20-carboxyl-CoA. 3,22-Dioxochol-4-en-24-oyl-CoA + CoA <=> 3-Oxopregnene-20-carboxyl-CoA + Acetyl-CoA (R13471, EC 2.3.1.16). Catalysed by acetyl-CoA acyltransferase: fadI, fadA.

This pathway is Steroid degradation - Enterobacter sp. HNDS-6.
KEGG pathway enth00984
Class: Metabolism > Xenobiotics biodegradation and metabolism
